Organism: Escherichia coli O6:H1 (strain CFT073 / ATCC 700928 / UPEC)
Category: Metabolite Pathway / Metabolic

Summary
Phospholipids are membrane components in E. coli. The major phospholipids of E. coli are phosphatidylethanolamine, phosphatidylglycerol, and cardiolipin. All phospholipids contain sn-glycerol-3-phosphate esterified with fatty acids at the sn-1 and sn-2 positions. The reaction starts from a glycerone phosphate (dihydroxyacetone phosphate) produced in glycolysis. The glycerone phosphate is transformed into an sn-glycerol 3-phosphate (glycerol 3 phosphate) by NADPH-driven glycerol-3-phosphate dehydrogenase. sn-Glycerol 3-phosphate is transformed to a 1-acyl-sn-glycerol 3-phosphate (lysophosphatidic acid). This can be achieved by an sn-glycerol-3-phosphate acyltransferase that interacts either with a long-chain acyl-CoA or with an acyl-[acp]. The 1-acyl-sn-glycerol 3-phosphate is transformed into a 1,2-diacyl-sn-glycerol 3-phosphate (phosphatidic acid) through a 1-acylglycerol-3-phosphate O-acyltransferase. This compound is then converted into a CPD-diacylglycerol through a CTP phosphatidate cytididyltransferase. CPD-diacylglycerol can be transformed either into an L-1-phosphatidylserine or an L-1-phosphatidylglycerol-phosphate through a phosphatidylserine synthase or a phosphatidylglycerophosphate synthase, respectively. The L-1-phosphatidylserine transforms into L-1-phosphatidylethanolamine through a phosphatidylserine decarboxylase. On the other hand, L-1-phosphatidylglycerol-phosphate gets transformed into an L-1-phosphatidyl-glycerol through a phosphatidylglycerophosphatase. These 2 products combine to produce a cardiolipin and an ethanolamine. The L-1 phosphatidyl-glycerol can also interact with cardiolipin synthase resulting in a glycerol and a cardiolipin.

References
PMID 8041620, PMID 9278503, PMID 16738553, PMID 10074094, PMID 6251087, PMID 6997313, PMID 1557036, PMID 2995358, PMID 2002065, PMID 9205837, PMID 3042771, PMID 7610040, PMID 3003065, PMID 8195097, PMID 9097040, PMID 2846511, PMID 8940025

Pathway: Cardiolipin Biosynthesis CL(4:0/16:1(9Z)/4:0/16:1(9Z)) (SMP0671563)